Fructose and mannose metabolism in Vibrio cholerae O1 biovar El Tor str. N16961
Subsystem of KBase model GCF_000006745.1, a genome-scale metabolic model of Vibrio cholerae O1 biovar El Tor str. N16961. It holds 5 reactions and 5 genes.
The model file names no subsystems; reactions are grouped by the subsystem or pathway that their identifiers have in BiGG, VMH, KEGG or MetaCyc, so a group may be only a fragment of its pathway.

reaction | equation | compartment | EC | gene rule | PMID
ATP:D-fructose-1-phosphate 6-phosphotransferase | ATP + D-fructose-1-phosphate ⇌ ADP + H+ + D-fructose-1,6-bisphosphate | cytosol | 2.7.1.56 | VCA0517 | -
D-Fructose 1-phosphate D-glyceraldehyde-3-phosphate-lyase | D-fructose-1-phosphate ⇌ Glycerone-phosphate + D-Glyceraldehyde | cytosol | 4.1.2.13 | VC0478 | -
D-Mannose 6-phosphate 1,6-phosphomutase | D-mannose-6-phosphate ⇌ D-Mannose1-phosphate | cytosol | 5.4.2.8 | VC0242 | -
GDP:D-mannose-1-phosphate guanylyltransferase | GDP + D-Mannose1-phosphate ⇌ Phosphate + GDP-mannose | cytosol | 2.7.7.22 | VC0241 | -
GDP-mannose 4,6-hydro-lyase (GDP-4-dehydro-6-deoxy-D-mannose-forming) | GDP-mannose → H2O + GDP-4-dehydro-D-rhamnose | cytosol | 4.2.1.47 | VC0243 | -

Genes: VC0243, VCA0517, VC0478, VC0241, VC0242